Pathway: Sulfur cycle - Dyadobacter chenwenxiniae
KEGG pathway dcn01320
Organism: Dyadobacter chenwenxiniae (Prokaryotes > Bacteria > Bacteroidota > Dyadobacter)
The steps and any description are KEGG's general ones. This genome's genes are matched to them by orthology.
Class: Pathway map

[Assimilatory sulfate reduction, sulfate => H2S (module M00176, partly present)]
(1) Sulfate => Adenylyl sulfate. ATP + Sulfate <=> Diphosphate + Adenylyl sulfate (R00529, EC 2.7.7.4). Catalysed by sulfate adenylyltransferase subunit 1: MUK70_29925; sulfate adenylyltransferase subunit 2: cysD (MUK70_29930).
(2) Adenylyl sulfate => 3'-Phosphoadenylyl sulfate. Reaction R00509. No gene is listed for this step.
(3) 3'-Phosphoadenylyl sulfate => Sulfite. Thioredoxin + 3'-Phosphoadenylyl sulfate <=> Thioredoxin disulfide + Sulfite + Adenosine 3',5'-bisphosphate (R02021, EC 1.8.4.8). Catalysed by phosphoadenosine phosphosulfate reductase: MUK70_29935.
(4) Sulfite => Hydrogen sulfide. Hydrogen sulfide + 3 NADP+ + 3 H2O <=> Sulfite + 3 NADPH + 3 H+ (R00858, EC 1.8.1.2). Catalysed by sulfite reductase (NADPH) flavoprotein alpha-component: MUK70_15020. Alternatively: Hydrogen sulfide + 6 Oxidized ferredoxin + 3 H2O <=> Sulfite + 6 Reduced ferredoxin + 6 H+ (R00859, EC 1.8.7.1). Catalysed by sulfite reductase (ferredoxin): MUK70_29920.

[Further reactions]
  Hydrogen sulfide => L-Cysteine. O-Acetyl-L-serine + Hydrogen sulfide <=> L-Cysteine + Acetate (R00897, EC 2.5.1.47). Catalysed by cysteine synthase: MUK70_02995.

[Modules complete in this genome]
  Cysteine biosynthesis, serine => cysteine (M00021)
